Cardiolipin Biosynthesis CL(a-13:0/i-13:0/a-25:0/i-14:0)[rac] (SMP0379543)

Organism: Homo sapiens
Category: Metabolite Pathway / Metabolic

Description
Cardiolipin (CL) is an important component of the inner mitochondrial membrane where it constitutes about 20% of the total lipid composition. It is essential for the optimal function of numerous enzymes that are involved in mitochondrial energy metabolism (Wikipedia). Cardiolipin biosynthesis occurs mainly in the mitochondria, but there also exists an alternative synthesis route for CDP-diacylglycerol that takes place in the endoplasmic reticulum. This second route may supplement this pathway. All membrane-localized enzymes are coloured dark green in the image. First, dihydroxyacetone phosphate (or glycerone phosphate) from glycolysis is used by the cytosolic enzyme glycerol-3-phosphate dehydrogenase [NAD(+)] to synthesize sn-glycerol 3-phosphate. Second, the mitochondrial outer membrane enzyme glycerol-3-phosphate acyltransferase esterifies an acyl-group to the sn-1 position of sn-glycerol 3-phosphate to form 1-acyl-sn-glycerol 3-phosphate (lysophosphatidic acid or LPA). Third, the enzyme 1-acyl-sn-glycerol-3-phosphate acyltransferase converts LPA into phosphatidic acid (PA or 1,2-diacyl-sn-glycerol 3-phosphate) by esterifying an acyl-group to the sn-2 position of the glycerol backbone. PA is then transferred to the inner mitochondrial membrane to continue cardiolipin synthesis. Fourth, magnesium-dependent phosphatidate cytidylyltransferase catalyzes the conversion of PA into CDP-diacylglycerol. Fifth, CDP-diacylglycerol--glycerol-3-phosphate 3-phosphatidyltransferase synthesizes phosphatidylglycerophosphate (PGP). Sixth, phosphatidylglycerophosphatase and protein-tyrosine phosphatase dephosphorylates PGP to form phosphatidylglycerol (PG). Last, cardiolipin synthase catalyzes the synthesis of cardiolipin by transferring a phosphatidyl group from a second CDP-diacylglycerol to PG. It requires a divalent metal cation cofactor.

Reactions among these elements
1. Dihydroxyacetone phosphate + NADH => Glycerol 3-phosphate + NAD; enzyme: Glycerol-3-phosphate dehydrogenase [NAD(+)], cytoplasmic (GPD1)
2. Anteisotridecanoyl-CoA + Glycerol 3-phosphate => Coenzyme A + LysoPA(a-13:0/0:0); enzyme: Glycerol-3-phosphate acyltransferase (GPAM)
3. LysoPA(a-13:0/0:0) + Isotridecanoyl-CoA => PA(a-13:0/i-13:0) + Coenzyme A; enzyme: 1-Acyl-sn-glycerol-3-phosphate acyltransferase epsilon (AGPAT5)
4. Cytidine triphosphate + PA(a-13:0/i-13:0) => Pyrophosphate + CDP-DG(a-13:0/i-13:0); enzyme: Phosphatidate cytidylyltransferase 2 (CDS2)
5. CDP-DG(a-13:0/i-13:0) + Glycerol 3-phosphate => PGP(a-13:0/i-13:0) + Cytidine monophosphate; enzyme: CDP-diacylglycerol--glycerol-3-phosphate 3-phosphatidyltransferase, mitochondrial (PGS1)

Proteins
Glycerol-3-phosphate dehydrogenase [NAD(+)], cytoplasmic (GPD1, P21695); 1-Acyl-sn-glycerol-3-phosphate acyltransferase epsilon (AGPAT5, Q9NUQ2); Phosphatidate cytidylyltransferase 2 (CDS2, O95674); CDP-diacylglycerol--glycerol-3-phosphate 3-phosphatidyltransferase, mitochondrial (PGS1, Q32NB8); Phosphatidylglycerophosphatase and protein-tyrosine phosphatase 1 (PTPMT1, Q8WUK0); Cardiolipin synthase (CRLS1, Q9UJA2); Glycerol-3-phosphate acyltransferase

Genes in the diagram
GPAM

Metabolites
Anteisotridecanoyl-CoA; CDP-DG(a-13:0/i-13:0); CDP-DG(a-25:0/i-14:0); Coenzyme A; Cytidine monophosphate; Cytidine triphosphate; Dihydroxyacetone phosphate; Glycerol 3-phosphate; Hydrogen Ion; Isotridecanoyl-CoA; LysoPA(a-13:0/0:0); NAD; NADH; PA(a-13:0/i-13:0); PG(16:0/16:0); PGP(a-13:0/i-13:0); Phosphate; Pyrophosphate; Water

References
PMID 16678169, PMID 21173190, PMID 22409430, PMID 16460752, PMID 24549054, PMID 7772607, PMID 14702039, PMID 17974005